Pathway: Fructose and mannose metabolism - Klebsiella michiganensis RC10
KEGG pathway kmi00051
Organism: Klebsiella michiganensis RC10 (Prokaryotes > Bacteria > Enterobacteria > Klebsiella)
The steps and any description are KEGG's general ones. This genome's genes are matched to them by orthology.
Class: Metabolism > Carbohydrate metabolism

[GDP-Man biosynthesis, Fru-6P => GDP-Man (module M01000, complete in this genome)]
1) D-Fructose 6-phosphate <=> D-Mannose 6-phosphate. D-Mannose 6-phosphate <=> D-Fructose 6-phosphate (R00772, EC 5.3.1.8). Catalysed by mannose-6-phosphate isomerase: VW41_09530.
2) D-Mannose 6-phosphate <=> D-Mannose 1-phosphate (R01818, EC 5.4.2.8). Catalysed by phosphomannomutase: VW41_14705.
3) D-Mannose 1-phosphate => GDP-mannose. GTP + D-Mannose 1-phosphate <=> Diphosphate + GDP-mannose (R00885, EC 2.7.7.13). Catalysed by mannose-1-phosphate guanylyltransferase: cpsB (VW41_14710).

[GDP-L-Fuc biosynthesis, GDP-Man => GDP-L-Fuc (module M01016, complete in this genome)]
1) GDP-mannose => GDP-4-dehydro-6-deoxy-D-mannose. GDP-mannose <=> GDP-4-dehydro-6-deoxy-D-mannose + H2O (R00888, EC 4.2.1.47). Catalysed by GDPmannose 4,6-dehydratase: VW41_14730.
2) GDP-4-dehydro-6-deoxy-D-mannose => GDP-L-fucose. GDP-L-fucose + NADP+ <=> GDP-4-dehydro-6-deoxy-D-mannose + NADPH + H+ (R05692, EC 1.1.1.271). Catalysed by GDP-L-fucose synthase: VW41_14725.

[Further reactions]
* D-Fructose => D-Fructose 6-phosphate. ATP + D-Fructose <=> ADP + D-Fructose 6-phosphate (R00760, EC 2.7.1.4). Catalysed by fructokinase: VW41_04630, VW41_11300.
* D-Fructose 6-phosphate => D-Fructose 1,6-bisphosphate. ATP + D-Fructose 6-phosphate <=> ADP + D-Fructose 1,6-bisphosphate (R00756, EC 2.7.1.11). Catalysed by 6-phosphofructokinase 1: VW41_00350; 6-phosphofructokinase 2: VW41_08965.
* D-Fructose 1,6-bisphosphate => D-Fructose 6-phosphate. D-Fructose 1,6-bisphosphate + H2O <=> D-Fructose 6-phosphate + Orthophosphate (R00762, EC 3.1.3.11). Catalysed by fructose-1,6-bisphosphatase II: VW41_00405; fructose-1,6-bisphosphatase I: VW41_02295.
* D-Fructose 1,6-bisphosphate <=> D-Glyceraldehyde 3-phosphate. D-Fructose 1,6-bisphosphate <=> Glycerone phosphate + D-Glyceraldehyde 3-phosphate (R01068, EC 4.1.2.13). Catalysed by fructose-bisphosphate aldolase, class II: VW41_20030; fructose-bisphosphate aldolase, class I: VW41_14865.
* D-Glyceraldehyde 3-phosphate <=> Glycerone phosphate (R01015, EC 5.3.1.1). Catalysed by triosephosphate isomerase (TIM): VW41_00385.
* D-Fructose 1-phosphate <=> Glycerone phosphate + D-Glyceraldehyde (R02568, EC 4.1.2.13). Catalysed by fructose-bisphosphate aldolase, class II: VW41_20030; fructose-bisphosphate aldolase, class I: VW41_14865.
* D-Fructose 1-phosphate => D-Fructose 1,6-bisphosphate. ATP + D-Fructose 1-phosphate <=> ADP + D-Fructose 1,6-bisphosphate (R13203, EC 2.7.1.56). Catalysed by 1-phosphofructokinase: fruK (VW41_15260).
* D-Fructose => D-Fructose 1-phosphate. Protein N(pi)-phospho-L-histidine + D-Fructose <=> Protein histidine + D-Fructose 1-phosphate (R03232, EC 2.7.1.202). Catalysed by fructose PTS system EIIBC or EIIC component: VW41_13860, VW41_10210, VW41_15255.
* D-Mannose => D-Mannose 6-phosphate. Protein N(pi)-phospho-L-histidine + D-Mannose <=> Protein histidine + D-Mannose 6-phosphate (R02630, EC 2.7.1.191). Catalysed by mannose PTS system EIIA component: VW41_03245; mannose PTS system EIIAB component: VW41_13060; mannose PTS system EIIC component: VW41_13065, VW41_03235; mannose PTS system EIID component: VW41_13070.
* alpha-D-Glucose <=> D-Fructose (R00878, EC 5.3.1.5). Catalysed by xylose isomerase: VW41_23330.
* D-Allose => D-Allose 6-phosphate. ATP + D-Allose <=> ADP + D-Allose 6-phosphate (R03576, EC 2.7.1.55). Catalysed by allose kinase: VW41_01000.
* D-Allose 6-phosphate <=> D-Allulose 6-phosphate (R09030, EC 5.3.1.6). Catalysed by ribose 5-phosphate isomerase B: VW41_01035.
* D-Allulose 6-phosphate <=> D-Fructose 6-phosphate (R09031, EC 5.1.3.-). Catalysed by D-allulose-6-phosphate 3-epimerase: VW41_01005, VW41_22680.
* D-Mannitol 1-phosphate <=> D-Fructose 6-phosphate. D-Mannitol 1-phosphate + NAD+ <=> D-Fructose 6-phosphate + NADH + H+ (R00758, EC 1.1.1.17). Catalysed by mannitol-1-phosphate 5-dehydrogenase: VW41_22595.
* Mannitol <=> D-Fructose. Mannitol + NAD+ <=> D-Fructose + NADH + H+ (R00868, EC 1.1.1.11). Catalysed by D-arabinitol 4-dehydrogenase: VW41_15745.
* D-Mannitol 1-phosphate <=> Mannitol. D-Mannitol 1-phosphate + H2O <=> Mannitol + Orthophosphate (R02167, EC 3.1.3.22). Catalysed by mannitol-1-/sugar-/sorbitol-6-phosphatase: VW41_15650; mannitol-1-/sugar-/sorbitol-6-/2-deoxyglucose-6-phosphatase: VW41_08945.
* Mannitol => D-Mannitol 1-phosphate. Protein N(pi)-phospho-L-histidine + Mannitol <=> Protein histidine + D-Mannitol 1-phosphate (R02704, EC 2.7.1.197). Catalysed by mannitol PTS system EIICBA or EIICB component: VW41_22600.

[Modules complete in this genome]
* GDP-L-Fuc biosynthesis, GDP-Man => GDP-L-Fuc (M01016)
* GDP-Man biosynthesis, Fru-6P => GDP-Man (M01000)
